acetylene degradation in an organism or community that the file does not name
Subsystem of protein (wtscott31/megasphaera-mjr8396c-gem), a genome-scale metabolic model of an organism or community that the file does not name. It holds 23 reactions and 8 genes.

reaction | equation | compartment | EC | gene rule | PMID
rxn00225_c0: ATP:acetate phosphotransferase | ATP + Acetate ⇌ ADP + Acetylphosphate | cytosol | 2.7.2.1 | WP_038444274.1 or WP_038444394.1 | -
rxn00173_c0: acetyl-CoA:phosphate acetyltransferase | Phosphate + Acetyl-CoA ⇌ CoA + Acetylphosphate | cytosol | 2.3.1.8 | WP_038444392.1 | -
rxn00543_c0: Ethanol:NAD+ oxidoreductase | NAD + Ethanol ⇌ H+ + NADH + Acetaldehyde | cytosol | 1.1.1.1 | WP_003808254.1 or WP_038444075.1 | -
rxn00171_c0: acetaldehyde:NAD+ oxidoreductase (CoA-acetylating) | NAD + CoA + Acetaldehyde ⇌ H+ + NADH + Acetyl-CoA | cytosol | 1.2.1.10 | WP_038444075.1 | -
rxn00763_c0: Glycerol:NAD+ oxidoreductase | NAD + Glycerol ⇌ H+ + NADH + D-Glyceraldehyde | cytosol | 1.1.1.1 | WP_003808254.1 or WP_034984259.1 or WP_038444075.1 or WP_038445184.1 or WP_038445431.1 | -
rxn00869_c0: butanal:NAD+ oxidoreductase (CoA-acylating) | NAD + CoA + Butanal ⇌ H+ + NADH + Butyryl-CoA | cytosol | 1.2.1.10 | WP_038444075.1 | -
rxn00985_c0: ATP:propanoate phosphotransferase | ATP + Propionate ⇌ ADP + Propionyl phosphate | cytosol | 2.7.2.15, 2.7.2.1 | WP_038444274.1 or WP_038444394.1 | -
rxn01530_c0: Retinol:NAD+ oxidoreductase | NAD + Retinol ⇌ H+ + NADH + Retinal | cytosol | 1.1.1.1 | WP_003808254.1 or WP_038444075.1 | -
rxn01608_c0: (R)-Mevalonate:NAD+ oxidoreductase | NADH + Mevaldate → NAD + Mevalonic acid | cytosol | 1.1.1.1 | WP_003808254.1 or WP_038444075.1 | -
rxn01710_c0: Propane-1,3-diol:NAD+ 1-oxidoreductase | H+ + NADH + Propanal ⇌ NAD + Optal | cytosol | 1.1.1.1 | WP_003808254.1 or WP_038444075.1 | -
rxn01902_c0: Phenylethylalcohol:NAD+ oxidoreductase | NAD + 2-phenylethanol ⇌ H+ + NADH + alpha-Tolualdehyde | cytosol | 1.1.1.1 | WP_003808254.1 or WP_038444075.1 | -
rxn02996_c0: 4-Hydroxyphenylethanol:NAD+ oxidoreductase | NAD + Tyrosol ⇌ H+ + NADH + 4-Hydroxyphenylacetaldehyde | cytosol | 1.1.1.1 | WP_003808254.1 or WP_038444075.1 | -
rxn03282_c0: rxn03282 | NAD + 5beta-Cholestane-3alpha,7alpha,26-triol ⇌ H+ + NADH + 3alpha,7alpha-Dihydroxy-5beta-cholestan-26-al | cytosol | 1.1.1.1 | WP_003808254.1 or WP_038444075.1 | -
rxn03333_c0: 3,4-Dihydroxyphenylethyleneglycol:NAD+ oxidoreductase | NAD + 3,4-Dihydroxyphenylethyleneglycol ⇌ H+ + NADH + 3,4-Dihydroxymandelaldehyde | cytosol | 1.1.1.1 | WP_003808254.1 or WP_038444075.1 | -
rxn03955_c0: 3-Methylbutanol:NAD(P) oxidoreductase | NAD + Isoamyl alcohol ⇌ H+ + NADH + 3-Methylbutanal | cytosol | 1.1.1.1 | WP_003808254.1 or WP_038444075.1 | -
rxn04726_c0: 1-hydroxymethylnaphthalene:NAD+ oxidoreductase | NAD + 1-Naphthalenemethanol ⇌ H+ + NADH + 1-Naphthaldehyde | cytosol | 1.1.1.1 | WP_003808254.1 or WP_038444075.1 | -
rxn04736_c0: (2-naphthyl)methanol:NAD+ oxidoreductase | NAD + (2-Naphthyl)methanol ⇌ H+ + NADH + 2-Naphthaldehyde | cytosol | 1.1.1.1 | WP_003808254.1 or WP_038444075.1 | -
rxn04908_c0: Trichloroethanol:NAD+ oxidoreductase | H+ + NADH + Chloral hydrate → H2O + NAD + Trichloroethanol | cytosol | 1.1.1.1 | WP_003808254.1 or WP_038444075.1 | -
rxn11809_c0: alcophosphamide:NAD+ oxidoreductase | H+ + NADH + Aldophosphamide ⇌ NAD + Alcophosphamide | cytosol | 1.1.1.1 | WP_003808254.1 or WP_038444075.1 | -
rxn11834_c0: 2-phenyl-1,3-propanediol monocarbamate:NAD+ oxidoreductase | NAD + 2-Phenyl-1,3-propanediol monocarbamate ⇌ H+ + NADH + 3-Carbamoyl-2-phenylpropionaldehyde | cytosol | 1.1.1.1 | WP_003808254.1 or WP_038444075.1 | -
rxn11838_c0: 4-hydroxy-5-phenyltetrahydro-1,3-oxazin-2-one:NAD+ oxidoreductase | NAD + 4-Hydroxy-5-phenyltetrahydro-1,3-oxazin-2-one ⇌ H+ + NADH + 5-Phenyl-1,3-oxazinane-2,4-dione | cytosol | 1.1.1.1 | WP_003808254.1 or WP_038444075.1 | -
rxn14054_c0: trans-3-Chloro-2-propene-1-ol:NAD+ oxidoreductase | NAD + trans-3-Chloro-2-propene-1-ol ⇌ H+ + NADH + 3-Chloroallyl aldehyde | cytosol | 1.1.1.1 | WP_003808254.1 or WP_038444075.1 | -
rxn14089_c0: cis-3-Chloro-2-propene-1-ol:NAD+ oxidoreductase | NAD + cis-3-Chloro-2-propene-1-ol ⇌ H+ + NADH + cis-3-Chloroallyl aldehyde | cytosol | 1.1.1.1 | WP_003808254.1 or WP_038444075.1 | -